Cell Envelope Biosynthesis in Cardiobacterium hominis ATCC 15826
Subsystem of EMBL GEMs Cardiobacterium hominis ATCC 15826, a genome-scale metabolic model of Cardiobacterium hominis ATCC 15826. It holds 101 reactions and 31 genes.
The model file names no subsystems; reactions are grouped by the subsystem or pathway that their identifiers have in BiGG, VMH, KEGG or MetaCyc, so a group may be only a fragment of its pathway.

- Acetoacetyl-ACP + H+ + NADPH <=> (3R)-3-Hydroxyacyl-[acyl-carrier protein] + NADP+ in the cytosol. 3-oxoacyl-[acyl-carrier-protein] reductase (n-C4:0) (EC 1.1.1.100), encoded by fabG or fabG or EL199_RS12025 or WP_081447854.1.
- (3R)-3-Hydroxyacyl-[acyl-carrier protein] => But-2-enoyl-[acyl-carrier protein] + H2O in the cytosol. 3-hydroxyacyl-[acyl-carrier-protein] dehydratase (n-C4:0) (EC 4.2.1.58), encoded by fabZ or fabA.
- But-2-enoyl-[acyl-carrier protein] + H+ + NADH => Butyryl-ACP (n-C4:0ACP) + NAD+ in the cytosol. Enoyl-[acyl-carrier-protein] reductase (NADH) (n-C4:0) (EC 2.3.1.-), encoded by EL199_RS06685.
- Butyryl-ACP (n-C4:0ACP) + H+ + Malonyl-[acyl-carrier protein] => 3-Oxohexanoyl-[acyl-carrier protein] + Acyl carrier protein + CO2 in the cytosol. 3-oxoacyl-[acyl-carrier-protein] synthase (n-C6:0) (EC 2.3.1.86), encoded by EL199_RS02695 or EL199_RS02680 or fabB or fabF.
- 3-Oxohexanoyl-[acyl-carrier protein] + H+ + NADPH <=> (R)-3-Hydroxyhexanoyl-[acyl-carrier protein] + NADP+ in the cytosol. 3-oxoacyl-[acyl-carrier-protein] reductase (n-C6:0) (EC 2.3.1.86), encoded by fabG or fabG or EL199_RS12025 or WP_081447854.1.
- (R)-3-Hydroxyhexanoyl-[acyl-carrier protein] => H2O + Trans-Hex-2-enoyl-[acyl-carrier protein] in the cytosol. 3-hydroxyacyl-[acyl-carrier-protein] dehydratase (n-C6:0) (EC 4.2.1.59), encoded by fabZ or fabA.
- H+ + NADH + Trans-Hex-2-enoyl-[acyl-carrier protein] => Hexanoyl-ACP (n-C6:0ACP) + NAD+ in the cytosol. Enoyl-[acyl-carrier-protein] reductase (NADH) (n-C6:0) (EC 2.3.1.-), encoded by EL199_RS06685.
- H+ + Hexanoyl-ACP (n-C6:0ACP) + Malonyl-[acyl-carrier protein] => 3-Oxooctanoyl-[acyl-carrier protein] + Acyl carrier protein + CO2 in the cytosol. 3-oxoacyl-[acyl-carrier-protein] synthase (n-C8:0) (EC 2.3.1.86), encoded by EL199_RS02695 or EL199_RS02680 or fabB or fabF.
- 3-Oxooctanoyl-[acyl-carrier protein] + H+ + NADPH <=> (R)-3-Hydroxyoctanoyl-[acyl-carrier protein] + NADP+ in the cytosol. 3-oxoacyl-[acyl-carrier-protein] reductase (n-C8:0) (EC 2.3.1.86), encoded by fabG or fabG or EL199_RS12025 or WP_081447854.1.
- (R)-3-Hydroxyoctanoyl-[acyl-carrier protein] => H2O + Trans-Oct-2-enoyl-[acyl-carrier protein] in the cytosol. 3-hydroxyacyl-[acyl-carrier-protein] dehydratase (n-C8:0) (EC 4.2.1.59), encoded by fabZ or fabA.
- H+ + NADH + Trans-Oct-2-enoyl-[acyl-carrier protein] => NAD+ + Octanoyl-ACP (n-C8:0ACP) in the cytosol. Enoyl-[acyl-carrier-protein] reductase (NADH) (n-C8:0) (EC 2.3.1.-), encoded by EL199_RS06685.
- H+ + Malonyl-[acyl-carrier protein] + Octanoyl-ACP (n-C8:0ACP) => 3-Oxodecanoyl-[acyl-carrier protein] + Acyl carrier protein + CO2 in the cytosol. 3-oxoacyl-[acyl-carrier-protein] synthase (n-C10:0) (EC 2.3.1.86), encoded by EL199_RS02695 or EL199_RS02680 or fabB or fabF.
- 3-Oxodecanoyl-[acyl-carrier protein] + H+ + NADPH <=> (R)-3-Hydroxydecanoyl-[acyl-carrier protein] + NADP+ in the cytosol. 3-oxoacyl-[acyl-carrier-protein] reductase (n-C10:0) (EC 2.3.1.86), encoded by fabG or fabG or EL199_RS12025 or WP_081447854.1.
- (R)-3-Hydroxydecanoyl-[acyl-carrier protein] => H2O + Trans-Dec-2-enoyl-[acyl-carrier protein] in the cytosol. 3-hydroxyacyl-[acyl-carrier-protein] dehydratase (n-C10:0) (EC 4.2.1.59), encoded by fabZ or fabA.
- H+ + NADH + Trans-Dec-2-enoyl-[acyl-carrier protein] => Decanoyl-ACP (n-C10:0ACP) + NAD+ in the cytosol. Enoyl-[acyl-carrier-protein] reductase (NADH) (n-C10:0) (EC 2.3.1.-), encoded by EL199_RS06685.
- Decanoyl-ACP (n-C10:0ACP) + H+ + Malonyl-[acyl-carrier protein] => 3-Oxododecanoyl-[acyl-carrier protein] + Acyl carrier protein + CO2 in the cytosol. 3-oxoacyl-[acyl-carrier-protein] synthase (n-C12:0) (EC 2.3.1.86), encoded by EL199_RS02695 or EL199_RS02680 or fabB or fabF.
- 3-Oxododecanoyl-[acyl-carrier protein] + H+ + NADPH <=> (R)-3-Hydroxydodecanoyl-[acyl-carrier protein] + NADP+ in the cytosol. 3-oxoacyl-[acyl-carrier-protein] reductase (n-C12:0) (EC 2.3.1.86), encoded by fabG or fabG or EL199_RS12025 or WP_081447854.1.
- (R)-3-Hydroxydodecanoyl-[acyl-carrier protein] => H2O + Trans-Dodec-2-enoyl-[acyl-carrier protein] in the cytosol. 3-hydroxyacyl-[acyl-carrier-protein] dehydratase (n-C12:0) (EC 4.2.1.59), encoded by fabZ or fabA.
- H+ + NADH + Trans-Dodec-2-enoyl-[acyl-carrier protein] => Dodecanoyl-ACP (n-C12:0ACP) + NAD+ in the cytosol. Enoyl-[acyl-carrier-protein] reductase (NADH) (n-C12:0) (EC 2.3.1.-), encoded by EL199_RS06685.
- Dodecanoyl-ACP (n-C12:0ACP) + H+ + Malonyl-[acyl-carrier protein] => 3-Oxotetradecanoyl-[acyl-carrier protein] + Acyl carrier protein + CO2 in the cytosol. 3-oxoacyl-[acyl-carrier-protein] synthase (n-C14:0) (EC 2.3.1.86), encoded by EL199_RS02695 or EL199_RS02680 or fabB or fabF.
- 3-Oxotetradecanoyl-[acyl-carrier protein] + H+ + NADPH <=> (R)-3-Hydroxytetradecanoyl-[acyl-carrier protein] + NADP+ in the cytosol. 3-oxoacyl-[acyl-carrier-protein] reductase (n-C14:0) (EC 2.3.1.86), encoded by fabG or fabG or EL199_RS12025 or WP_081447854.1.
- (R)-3-Hydroxytetradecanoyl-[acyl-carrier protein] => H2O + Trans-Tetradec-2-enoyl-[acyl-carrier protein] in the cytosol. 3-hydroxyacyl-[acyl-carrier-protein] dehydratase (n-C14:0) (EC 4.2.1.59), encoded by fabZ or fabA.
- H+ + NADH + Trans-Tetradec-2-enoyl-[acyl-carrier protein] => Myristoyl-ACP (n-C14:0ACP) + NAD+ in the cytosol. Enoyl-[acyl-carrier-protein] reductase (NADH) (n-C14:0) (EC 2.3.1.-), encoded by EL199_RS06685.
- H+ + Malonyl-[acyl-carrier protein] + Myristoyl-ACP (n-C14:0ACP) => 3-Oxohexadecanoyl-[acyl-carrier protein] + Acyl carrier protein + CO2 in the cytosol. 3-oxoacyl-[acyl-carrier-protein] synthase (n-C16:0) (EC 2.3.1.86), encoded by EL199_RS02695 or EL199_RS02680 or fabB or fabF.
- 3-Oxohexadecanoyl-[acyl-carrier protein] + H+ + NADPH <=> R-3-hydroxypalmitoyl-[acyl-carrier protein] + NADP+ in the cytosol. 3-oxoacyl-[acyl-carrier-protein] reductase (n-C16:0) (EC 2.3.1.86), encoded by fabG or fabG or EL199_RS12025 or WP_081447854.1.
- R-3-hydroxypalmitoyl-[acyl-carrier protein] => H2O + Trans-Hexadec-2-enoyl-[acyl-carrier protein] in the cytosol. 3-hydroxyacyl-[acyl-carrier-protein] dehydratase (n-C16:0) (EC 4.2.1.59), encoded by fabZ or fabA.
- H+ + NADH + Trans-Hexadec-2-enoyl-[acyl-carrier protein] => NAD+ + Palmitoyl-ACP (n-C16:0ACP) in the cytosol. Enoyl-[acyl-carrier-protein] reductase (NADH) (n-C16:0) (EC 1.3.1.9), encoded by EL199_RS06685.
- H+ + Malonyl-[acyl-carrier protein] + Palmitoyl-ACP (n-C16:0ACP) => 3-Oxooctadecanoyl-[acyl-carrier protein] + Acyl carrier protein + CO2 in the cytosol. 3-oxoacyl-[acyl-carrier-protein] synthase (n-C18:0) (EC 2.3.1.41), encoded by EL199_RS02695 or EL199_RS02680 or fabB or fabF.
- 3-Oxooctadecanoyl-[acyl-carrier protein] + H+ + NADPH <=> (R)-3-Hydroxyoctadecanoyl-[acyl-carrier protein] + NADP+ in the cytosol. 3-oxoacyl-[acyl-carrier-protein] reductase (n-C18:0) (EC 1.1.1.100), encoded by fabG or fabG or EL199_RS12025 or WP_081447854.1.
- (R)-3-Hydroxyoctadecanoyl-[acyl-carrier protein] => H2O + Trans-octadec-2-enoyl-[acyl-carrier protein] in the cytosol. 3-hydroxyacyl-[acyl-carrier-protein] dehydratase (n-C18:0) (EC 4.2.1.61), encoded by fabZ or fabA.
- H+ + NADH + Trans-octadec-2-enoyl-[acyl-carrier protein] => NAD+ + Octadecanoyl-ACP (n-C18:0ACP) in the cytosol. Enoyl-[acyl-carrier-protein] reductase (NADH) (n-C18:0) (EC 1.3.1.9), encoded by EL199_RS06685.
- H+ + NADPH + Trans-octadec-2-enoyl-[acyl-carrier protein] => NADP+ + Octadecanoyl-ACP (n-C18:0ACP) in the cytosol. Enoyl-[acyl-carrier-protein] reductase (NADPH) (n-C18:0) (EC 1.3.1.10), encoded by EL199_RS06685.
- Acyl carrier protein + ATP + Tetradecenoate (n-C14:1) => AMP + Diphosphate + Cis-tetradec-7-enoyl-[acyl-carrier protein] (n-C14:1) in the cytosol. Acyl-[acyl-carrier-protein] synthetase  (n-C14:1) (EC 6.2.1.20), encoded by EL199_RS02365 or EL199_RS00150.
- H+ + Malonyl-[acyl-carrier protein] + Cis-tetradec-7-enoyl-[acyl-carrier protein] (n-C14:1) => 3-oxo-cis-palm-9-eoyl-[acyl-carrier protein] + Acyl carrier protein + CO2 in the cytosol. 3-oxoacyl-[acyl-carrier-protein] synthase (n-C16:1) (EC 2.3.1.41), encoded by EL199_RS02695 or EL199_RS02680 or fabB.
- 3-oxo-cis-palm-9-eoyl-[acyl-carrier protein] + H+ + NADPH => (R)-3-hydroxy-cis-palm-9-eoyl-[acyl-carrier protein] + NADP+ in the cytosol. 3-oxoacyl-[acyl-carrier-protein] reductase (n-C16:1) (EC 1.1.1.100), encoded by fabG or fabG or EL199_RS12025 or WP_081447854.1.
- (R)-3-hydroxy-cis-palm-9-eoyl-[acyl-carrier protein] => H2O + Trans-3-cis-9-palmitoleoyl-[acyl-carrier protein] in the cytosol. 3-hydroxyacyl-[acyl-carrier-protein] dehydratase (n-C16:1) (EC 4.2.1.61), encoded by fabZ or fabA.
- H+ + NADH + Trans-3-cis-9-palmitoleoyl-[acyl-carrier protein] => Cis-hexadec-9-enoyl-[acyl-carrier protein] (n-C16:1) + NAD+ in the cytosol. Enoyl-[acyl-carrier-protein] reductase (NADH) (n-C16:1) (EC 1.3.1.9), encoded by EL199_RS06685.
- H+ + Cis-hexadec-9-enoyl-[acyl-carrier protein] (n-C16:1) + Malonyl-[acyl-carrier protein] => 3-oxo-cis-vacc-11-enoyl-[acyl-carrier protein] + Acyl carrier protein + CO2 in the cytosol. 3-oxoacyl-[acyl-carrier-protein] synthase (n-C18:1) (EC 2.3.1.179), encoded by EL199_RS02695 or EL199_RS02680 or fabB or fabF.
- 3-oxo-cis-vacc-11-enoyl-[acyl-carrier protein] + H+ + NADPH => (R)-3-hydroxy-cis-vacc-11-enoyl-[acyl-carrier protein] + NADP+ in the cytosol. 3-oxoacyl-[acyl-carrier-protein] reductase (n-C18:1) (EC 1.1.1.100), encoded by fabG or fabG or EL199_RS12025 or WP_081447854.1.
- (R)-3-hydroxy-cis-vacc-11-enoyl-[acyl-carrier protein] => H2O + Trans-3-cis-11-vacceoyl-[acyl-carrier protein] in the cytosol. 3-hydroxyacyl-[acyl-carrier-protein] dehydratase (n-C18:1) (EC 4.2.1.61), encoded by fabZ or fabA.
- H+ + NADH + Trans-3-cis-11-vacceoyl-[acyl-carrier protein] => NAD+ + Cis-octadec-11-enoyl-[acyl-carrier protein] (n-C18:1) in the cytosol. Enoyl-[acyl-carrier-protein] reductase (NADH) (n-C18:1) (EC 1.3.1.9), encoded by EL199_RS06685.
- H+ + NADPH + Trans-3-cis-11-vacceoyl-[acyl-carrier protein] => NADP+ + Cis-octadec-11-enoyl-[acyl-carrier protein] (n-C18:1) in the cytosol. Enoyl-[acyl-carrier-protein] reductase (NADPH) (n-C18:1) (EC 1.3.1.10), encoded by EL199_RS06685.
- Acyl carrier protein + ATP + Hexadecanoate (n-C16:0) => AMP + Palmitoyl-ACP (n-C16:0ACP) + Diphosphate in the cytosol. Acyl-[acyl-carrier-protein] synthetase  (n-C16:0) (EC 6.2.1.20), encoded by EL199_RS02365 or EL199_RS00150.
- Acyl carrier protein + ATP + Hexadecenoate (n-C16:1) => AMP + Cis-hexadec-9-enoyl-[acyl-carrier protein] (n-C16:1) + Diphosphate in the cytosol. Acyl-[acyl-carrier-protein] synthetase  (n-C16:1), encoded by EL199_RS02365 or EL199_RS00150.
- Acyl carrier protein + ATP + Octadecenoate (n-C18:1) => AMP + Cis-octadec-11-enoyl-[acyl-carrier protein] (n-C18:1) + Diphosphate in the cytosol. Acyl-[acyl-carrier-protein] synthetase  (n-C18:1), encoded by EL199_RS02365 or EL199_RS00150.
- Acyl carrier protein + ATP + Octadecanoate (n-C18:0) => AMP + Octadecanoyl-ACP (n-C18:0ACP) + Diphosphate in the cytosol. Acyl-[acyl-carrier-protein] synthetase  (n-C18:0) (EC 6.2.1.20), encoded by EL199_RS02365 or EL199_RS00150.
- Acyl carrier protein + ATP + Decanoate (n-C10:0) => AMP + Decanoyl-ACP (n-C10:0ACP) + Diphosphate in the cytosol. Acyl-[acyl-carrier-protein] synthetase  (n-C10:0) (EC 6.2.1.20), encoded by EL199_RS02365 or EL199_RS00150.
- Acyl carrier protein + ATP + Octanoate (n-C8:0) => AMP + Octanoyl-ACP (n-C8:0ACP) + Diphosphate in the cytosol. Acyl-[acyl-carrier-protein] synthetase  (n-C8:0) (EC 6.2.1.), encoded by EL199_RS02365 or EL199_RS00150.
- H+ + NADPH + Trans-3-cis-9-palmitoleoyl-[acyl-carrier protein] => Cis-hexadec-9-enoyl-[acyl-carrier protein] (n-C16:1) + NADP+ in the cytosol. Enoyl-[acyl-carrier-protein] reductase (NADPH) (n-C16:1) (EC 1.3.1.10), encoded by EL199_RS06685.
- H+ + NADPH + Trans-Hexadec-2-enoyl-[acyl-carrier protein] => NADP+ + Palmitoyl-ACP (n-C16:0ACP) in the cytosol. Enoyl-[acyl-carrier-protein] reductase (NADPH) (n-C16:0) (EC 1.3.1.10), encoded by EL199_RS06685.
- H+ + NADPH + Trans-Tetradec-2-enoyl-[acyl-carrier protein] => Myristoyl-ACP (n-C14:0ACP) + NADP+ in the cytosol. Enoyl-[acyl-carrier-protein] reductase (NADPH) (n-C14:0) (EC 2.3.1.86), encoded by EL199_RS06685.
- H+ + NADPH + Trans-Dodec-2-enoyl-[acyl-carrier protein] => Dodecanoyl-ACP (n-C12:0ACP) + NADP+ in the cytosol. Enoyl-[acyl-carrier-protein] reductase (NADPH) (n-C12:0) (EC 2.3.1.86), encoded by EL199_RS06685.
- H+ + NADPH + Trans-Dec-2-enoyl-[acyl-carrier protein] => Decanoyl-ACP (n-C10:0ACP) + NADP+ in the cytosol. Enoyl-[acyl-carrier-protein] reductase (NADPH) (n-C10:0) (EC 2.3.1.86), encoded by EL199_RS06685.
- Trans-Dec-2-enoyl-[acyl-carrier protein] <=> Cis-dec-3-enoyl-[acyl-carrier protein] (n-C10:1) in the cytosol. Trans-2-decenoyl-ACP isomerase, encoded by fabZ or fabA.
- Cis-dec-3-enoyl-[acyl-carrier protein] (n-C10:1) + H+ + Malonyl-[acyl-carrier protein] => 3-oxo-cis-dodec-5-enoyl-[acyl-carrier protein] + Acyl carrier protein + CO2 in the cytosol. 3-oxoacyl-[acyl-carrier-protein] synthase (n-C12:1) (EC 2.3.1.41), encoded by EL199_RS02695 or EL199_RS02680 or fabB.
- 3-oxo-cis-dodec-5-enoyl-[acyl-carrier protein] + H+ + NADPH => (R)-3-hydroxy-cis-dodec-5-enoyl-[acyl-carrier protein] + NADP+ in the cytosol. 3-oxoacyl-[acyl-carrier-protein] reductase (n-C12:1) (EC 1.1.1.100), encoded by fabG or fabG or EL199_RS12025 or WP_081447854.1.
- (R)-3-hydroxy-cis-dodec-5-enoyl-[acyl-carrier protein] => H2O + Trans-3-cis-5-dodecenoyl-[acyl-carrier protein] in the cytosol. 3-hydroxyacyl-[acyl-carrier-protein] dehydratase (n-C12:1) (EC 4.2.1.61), encoded by fabZ or fabA.
- H+ + NADH + Trans-3-cis-5-dodecenoyl-[acyl-carrier protein] => Cis-dodec-5-enoyl-[acyl-carrier protein] (n-C12:1) + NAD+ in the cytosol. Enoyl-[acyl-carrier-protein] reductase (NADH) (n-C12:1) (EC 1.3.1.9), encoded by EL199_RS06685.
- Cis-dodec-5-enoyl-[acyl-carrier protein] (n-C12:1) + H+ + Malonyl-[acyl-carrier protein] => 3-oxo-cis-myristol-7-eoyl-[acyl-carrier protein] + Acyl carrier protein + CO2 in the cytosol. 3-oxoacyl-[acyl-carrier-protein] synthase (n-C14:1) (EC 2.3.1.41), encoded by EL199_RS02695 or EL199_RS02680 or fabB.
- 3-oxo-cis-myristol-7-eoyl-[acyl-carrier protein] + H+ + NADPH => (R)-3-hydroxy-cis-myristol-7-eoyl-[acyl-carrier protein] + NADP+ in the cytosol. 3-oxoacyl-[acyl-carrier-protein] reductase (n-C14:1) (EC 1.1.1.100), encoded by fabG or fabG or EL199_RS12025 or WP_081447854.1.
- (R)-3-hydroxy-cis-myristol-7-eoyl-[acyl-carrier protein] => H2O + Trans-3-cis-7-myristoleoyl-[acyl-carrier protein] in the cytosol. 3-hydroxyacyl-[acyl-carrier-protein] dehydratase (n-C14:1) (EC 4.2.1.61), encoded by fabZ or fabA.
- H+ + NADH + Trans-3-cis-7-myristoleoyl-[acyl-carrier protein] => NAD+ + Cis-tetradec-7-enoyl-[acyl-carrier protein] (n-C14:1) in the cytosol. Enoyl-[acyl-carrier-protein] reductase (NADH) (n-C14:1) (EC 1.3.1.9), encoded by EL199_RS06685.
- H+ + NADPH + Trans-3-cis-7-myristoleoyl-[acyl-carrier protein] => NADP+ + Cis-tetradec-7-enoyl-[acyl-carrier protein] (n-C14:1) in the cytosol. Enoyl-[acyl-carrier-protein] reductase (NADPH) (n-C14:1) (EC 1.3.1.10), encoded by EL199_RS06685.
- H+ + NADPH + Trans-3-cis-5-dodecenoyl-[acyl-carrier protein] => Cis-dodec-5-enoyl-[acyl-carrier protein] (n-C12:1) + NADP+ in the cytosol. Enoyl-[acyl-carrier-protein] reductase (NADPH) (n-C12:1) (EC 1.3.1.10), encoded by EL199_RS06685.
- H+ + NADPH + Trans-Oct-2-enoyl-[acyl-carrier protein] => NADP+ + Octanoyl-ACP (n-C8:0ACP) in the cytosol. Enoyl-[acyl-carrier-protein] reductase (NADPH) (n-C8:0) (EC 2.3.1.86), encoded by EL199_RS06685.
- H+ + NADPH + Trans-Hex-2-enoyl-[acyl-carrier protein] => Hexanoyl-ACP (n-C6:0ACP) + NADP+ in the cytosol. Enoyl-[acyl-carrier-protein] reductase (NADPH) (n-C6:0) (EC 2.3.1.86), encoded by EL199_RS06685.
- But-2-enoyl-[acyl-carrier protein] + H+ + NADPH => Butyryl-ACP (n-C4:0ACP) + NADP+ in the cytosol. Enoyl-[acyl-carrier-protein] reductase (NADPH) (n-C4:0) (EC 2.3.1.86), encoded by EL199_RS06685.
- 2 D-Alanine + ATP <=> ADP + D-Alanyl-D-alanine + H+ + Phosphate in the cytosol. D-alanine-D-alanine ligase (reversible) (EC 6.3.2.4), encoded by EL199_RS11685.
- D-Alanyl-D-alanine + ATP + UDP-N-acetylmuramoyl-L-alanyl-D-gamma-glutamyl-meso-2,6-diaminopimelate => ADP + H+ + Phosphate + UDP-N-acetylmuramoyl-L-alanyl-D-glutamyl-meso-2,6-diaminopimeloyl-D-alanyl-D-alanine in the cytosol. UDP-N-acetylmuramoyl-L-alanyl-D-glutamyl-meso-2,6-diaminopimeloyl-D-alanyl-D-alanine synthetase (EC 6.3.2.10), encoded by EL199_RS11720.
- Undecaprenyl phosphate + UDP-N-acetylmuramoyl-L-alanyl-D-glutamyl-meso-2,6-diaminopimeloyl-D-alanyl-D-alanine => Undecaprenyl-diphospho-N-acetylmuramoyl-L-alanyl-D-glutamyl-meso-2,6-diaminopimeloyl-D-alanyl-D-alanine + UMP in the cytosol. Phospho-N-acetylmuramoyl-pentapeptide-transferase (meso-2,6-diaminopimelate) (EC 2.7.8.13), encoded by mraY.
- UDP-N-acetyl-D-glucosamine + Undecaprenyl-diphospho-N-acetylmuramoyl-L-alanyl-D-glutamyl-meso-2,6-diaminopimeloyl-D-alanyl-D-alanine => H+ + Undecaprenyl-diphospho-N-acetylmuramoyl-(N-acetylglucosamine)-L-ala-D-glu-meso-2,6-diaminopimeloyl-D-ala-D-ala + UDP in the cytosol. UDP-N-acetylglucosamine-N-acetylmuramyl-(pentapeptide)pyrophosphoryl-undecaprenol N-acetylglucosamine transferase (EC 2.4.1.227), encoded by murG.
- ATP [cytosol] + CoA [cytosol] + Decanoate (n-C10:0) [periplasm] + H+ [periplasm] => AMP [cytosol] + Decanoyl-CoA (n-C10:0CoA) [cytosol] + H+ [cytosol] + Diphosphate [cytosol]. Fatty-acid-CoA ligase (decanoate transport via vectoral Co-A coupling), encoded by WP_004139752.1.
- Decanoyl-CoA (n-C10:0CoA) + H2O => CoA + Decanoate (n-C10:0) + H+ in the cytosol. Fatty-acid-CoA thioesterase (decanoate) (EC 3.1.2.2), no gene assigned.
- ATP [cytosol] + CoA [cytosol] + Dodecanoate (n-C12:0) [periplasm] + H+ [periplasm] => AMP [cytosol] + Dodecanoyl-CoA (n-C12:0CoA) [cytosol] + H+ [cytosol] + Diphosphate [cytosol]. Fatty-acid-CoA ligase (dodecanoate transport via vectoral Co-A coupling), encoded by WP_004139752.1.
- ATP [cytosol] + CoA [cytosol] + H+ [periplasm] + Tetradecanoate (n-C14:0) [periplasm] => AMP [cytosol] + H+ [cytosol] + Diphosphate [cytosol] + Tetradecanoyl-CoA (n-C14:0CoA) [cytosol]. Fatty-acid-CoA ligase (tetradecanoate transport via vectoral Co-A coupling), encoded by WP_004139752.1.
- ATP [cytosol] + CoA [cytosol] + H+ [periplasm] + Tetradecenoate (n-C14:1) [periplasm] => AMP [cytosol] + H+ [cytosol] + Diphosphate [cytosol] + Tetradecenoyl-CoA (n-C14:1CoA) [cytosol]. Fatty-acid-CoA ligase (tetradecenoate transport via vectoral Co-A coupling), encoded by WP_004139752.1.
- H2O + Tetradecenoyl-CoA (n-C14:1CoA) => CoA + H+ + Tetradecenoate (n-C14:1) in the cytosol. Fatty-acid-CoA thioesterase (tetradecenoate), no gene assigned.
- ATP [cytosol] + CoA [cytosol] + H+ [periplasm] + Hexadecanoate (n-C16:0) [periplasm] => AMP [cytosol] + H+ [cytosol] + Palmitoyl-CoA (n-C16:0CoA) [cytosol] + Diphosphate [cytosol]. Fatty-acid-CoA ligase (hexadecanoate transport via vectoral Co-A coupling), encoded by WP_004139752.1.
- ATP [cytosol] + CoA [cytosol] + H+ [periplasm] + Hexadecenoate (n-C16:1) [periplasm] => AMP [cytosol] + H+ [cytosol] + Hexadecenoyl-CoA (n-C16:1CoA) [cytosol] + Diphosphate [cytosol]. Fatty-acid-CoA ligase (hexadecenoate transport via vectoral Co-A coupling), encoded by WP_004139752.1.
- H2O + Hexadecenoyl-CoA (n-C16:1CoA) => CoA + H+ + Hexadecenoate (n-C16:1) in the cytosol. Fatty-acid-CoA thioesterase (hexadecenoate), no gene assigned.
- ATP [cytosol] + CoA [cytosol] + H+ [periplasm] + Octadecanoate (n-C18:0) [periplasm] => AMP [cytosol] + H+ [cytosol] + Diphosphate [cytosol] + Stearoyl-CoA (n-C18:0CoA) [cytosol]. Fatty-acid-CoA ligase (octadecanoate transport via vectoral Co-A coupling), encoded by WP_004139752.1.
- ATP [cytosol] + CoA [cytosol] + H+ [periplasm] + Octadecenoate (n-C18:1) [periplasm] => AMP [cytosol] + H+ [cytosol] + Octadecenoyl-CoA (n-C18:1CoA) [cytosol] + Diphosphate [cytosol]. Fatty-acid-CoA ligase (octadecenoate transport via vectoral Co-A coupling), encoded by WP_004139752.1.
- H2O + Octadecenoyl-CoA (n-C18:1CoA) => CoA + H+ + Octadecenoate (n-C18:1) in the cytosol. Fatty-acid-CoA thioesterase (octadecenoate), no gene assigned.
- ATP [cytosol] + CoA [cytosol] + H+ [periplasm] + Hexanoate (n-C6:0) [periplasm] => AMP [cytosol] + H+ [cytosol] + Hexanoyl-CoA (n-C6:0CoA) [cytosol] + Diphosphate [cytosol]. Fatty-acid-CoA ligase (hexanoate transport via vectoral Co-A coupling), encoded by WP_004139752.1.
- ATP [cytosol] + CoA [cytosol] + H+ [periplasm] + Octanoate (n-C8:0) [periplasm] => AMP [cytosol] + H+ [cytosol] + Octanoyl-CoA (n-C8:0CoA) [cytosol] + Diphosphate [cytosol]. Fatty-acid-CoA ligase (octanoate transport via vectoral Co-A coupling), encoded by WP_004139752.1.
- H2O + Octanoyl-CoA (n-C8:0CoA) => CoA + H+ + Octanoate (n-C8:0) in the cytosol. Fatty-acid-CoA thioesterase (octanoate), no gene assigned.
- Acetyl-CoA + D-Glucosamine 1-phosphate => N-Acetyl-D-glucosamine 1-phosphate + CoA + H+ in the cytosol. Glucosamine-1-phosphate N-acetyltransferase (EC 2.3.1.157), encoded by glmU.
- N-Acetyl-D-glucosamine 1-phosphate + H+ + UTP => Diphosphate + UDP-N-acetyl-D-glucosamine in the cytosol. UDP-N-acetylglucosamine diphosphorylase (EC 2.7.7.23), encoded by glmU.
- Phosphoenolpyruvate + UDP-N-acetyl-D-glucosamine => Phosphate + UDP-N-acetyl-3-O-(1-carboxyvinyl)-D-glucosamine in the cytosol. UDP-N-acetylglucosamine 1-carboxyvinyltransferase (EC 2.5.1.7), encoded by murA.
- H+ + NADPH + UDP-N-acetyl-3-O-(1-carboxyvinyl)-D-glucosamine => NADP+ + UDP-N-acetylmuramate in the cytosol. UDP-N-acetylenolpyruvoylglucosamine reductase (EC 1.3.1.98), encoded by murB.
- L-Alanine + ATP + UDP-N-acetylmuramate => ADP + H+ + Phosphate + UDP-N-acetylmuramoyl-L-alanine in the cytosol. UDP-N-acetylmuramoyl-L-alanine synthetase (EC 6.3.2.8), encoded by murC.
- ATP + D-Glutamate + UDP-N-acetylmuramoyl-L-alanine => ADP + H+ + Phosphate + UDP-N-acetylmuramoyl-L-alanyl-D-glutamate in the cytosol. UDP-N-acetylmuramoyl-L-alanyl-D-glutamate synthetase (EC 6.3.2.9), encoded by murD.
- Meso-2,6-Diaminoheptanedioate + ATP + UDP-N-acetylmuramoyl-L-alanyl-D-glutamate => ADP + H+ + Phosphate + UDP-N-acetylmuramoyl-L-alanyl-D-gamma-glutamyl-meso-2,6-diaminopimelate in the cytosol. UDP-N-acetylmuramoyl-L-alanyl-D-glutamyl-meso-2,6-diaminopimelate synthetase (EC 6.3.2.13), encoded by EL199_RS11725.
- D-Glucose 1-phosphate + H+ + UTP => Diphosphate + UDPglucose in the cytosol. UTP-glucose-1-phosphate uridylyltransferase (irreversible) (EC 2.7.7.9), encoded by galU.
- H2O + 2 NAD+ + UDPglucose => 3 H+ + 2 NADH + UDP-D-glucuronate in the cytosol. UDPglucose 6-dehydrogenase (EC 1.1.1.22), encoded by EL199_RS05945.
- GDP-D-mannose + H2O => GMP + 2 H+ + D-Mannose 1-phosphate in the cytosol. GDP-mannose phyrophosphatase (EC 3.6.1.21), no gene assigned.
- D-Fructose 6-phosphate + L-Glutamine => D-Glucosamine 6-phosphate + L-Glutamate in the cytosol. Glutamine-fructose-6-phosphate transaminase (EC 2.6.1.16), encoded by glmS or EL199_RS03350.
- D-Glucosamine 1-phosphate <=> D-Glucosamine 6-phosphate in the cytosol. Phosphoglucosamine mutase (EC 5.4.2.10), encoded by glmM.
- D-Glutamate <=> L-Glutamate in the cytosol. Glutamate racemase (EC 5.1.1.3), encoded by murI.
- H2O + 1D-myo-Inositol 1-phosphate => Myo-Inositol + Phosphate in the cytosol. Myo-inositol 1-phosphatase (EC 3.1.3.25), encoded by WP_004139167.1.
- H2O + Undecaprenyl diphosphate => H+ + Phosphate + Undecaprenyl phosphate in the cytosol. Undecaprenyl-diphosphatase, encoded by EL199_RS08960.